One subsystem of SRR9205826.asm1 (Gibbons-Lab/2021_microbiome_course_data), a genome-scale metabolic model of an organism or community that the file does not name: 5 reactions and 3 genes.
The model file names no subsystems; reactions are grouped by the subsystem or pathway that their identifiers have in BiGG, VMH, KEGG or MetaCyc, so a group may be only a fragment of its pathway.

1. Hydroxymethylpyrimidine kinase (CTP)
   4-Amino-5-hydroxymethyl-2-methylpyrimidine + CTP => 4-Amino-2-methyl-5-phosphomethylpyrimidine + CDP + H+  (cytosol)
   Genes: k141_93_98

2. Hydroxymethylpyrimidine kinase (UTP)
   4-Amino-5-hydroxymethyl-2-methylpyrimidine + UTP => 4-Amino-2-methyl-5-phosphomethylpyrimidine + H+ + UDP  (cytosol)
   Genes: k141_93_98

3. Hydroxymethylpyrimidine kinase (GTP)
   4-Amino-5-hydroxymethyl-2-methylpyrimidine + GTP => 4-Amino-2-methyl-5-phosphomethylpyrimidine + GDP + H+  (cytosol)
   Genes: k141_93_98

4. 5,10-methylenetetrahydrofolate reductase (FADH2), EC 1.7.99.5
   FADH2 + H+ + 5,10-Methylenetetrahydrofolate => 5-Methyltetrahydrofolate + FAD  (cytosol)
   Genes: k141_10_61

5. Phosphopantothenate-cysteine ligase, EC 6.3.2.5
   D-4'-Phosphopantothenate + CTP + L-Cysteine => N-((R)-4-Phosphopantothenoyl)-L-cysteine + CDP + H+ + Phosphate  (cytosol)
   Genes: k141_27_103

Subsystem: Vitamins and Cofactor Biosynthesis